Chlorocyclohexane and chlorobenzene degradation in Homo sapiens
Subsystem of Path2Models BMID000000140905, a genome-scale metabolic model of Homo sapiens. It holds 4 reactions and 2 genes.
The model assigns no subsystems; reactions are grouped by the KEGG pathway of their KEGG reaction, so a group may be only a fragment of its pathway. Arrows are two-way because the pipeline did not curate directions.

reaction | equation | compartment | EC | gene rule | PMID
MNXR60296_i: 4-carboxymethylenebut-2-en-4-olide lactonohydrolase | H2O + 2,5-dichloro-trans-dienelactone <-> H(+) + 2,5-dichloro-4-oxohex-2-enedioate(2-) | intracellular | 3.1.1.45 | CMBL | -
MNXR16163_i: R05511 | H2O + cis-2-chloro-4-carboxylatomethylenebut-2-en-1,4-olide <-> H(+) + 2-chloromaleylacetate | intracellular | 3.1.1.45 | CMBL | -
MNXR60298_i: 4-carboxymethylenebut-2-en-4-olide lactonohydrolase | H2O + trans-dienelactone <-> H(+) + maleylacetate | intracellular | 3.1.1.45 | MetaCyc_HS09043_MONOMER | -
MNXR10798_i: 4-Carboxymethylenebut-2-en-4-olide lactonohydrolase | H2O + 4-carboxylatomethylenebut-2-en-4-olide <-> H(+) + maleylacetate | intracellular | 3.1.1.45 | MetaCyc_HS09043_MONOMER | -

Genes: CMBL, MetaCyc_HS09043_MONOMER